toluene degradation to 2-hydroxypentadienoate (via toluene-cis-diol) in an organism or community that the file does not name
Subsystem of Mada106 (Talon-Jost/SynCom), a genome-scale metabolic model of an organism or community that the file does not name. It holds 6 reactions.

- O2 + Catechol => H+ + 2-Hydroxymuconic semialdehyde in the cytosol. Catechol:oxygen 2,3-oxidoreductase(decyclizing) (EC 1.13.11.2), no gene assigned.
- O2 + 3-Methylcatechol => H+ + 2-Hydroxy-6-oxo-hept-2,4-dienoate in the cytosol. 3-Methylcatechol:oxygen 2,3-oxidoreductase(decyclizing) (EC 1.13.11.2), no gene assigned.
- O2 + 4-Methylcatechol => H+ + 2-Hydroxy-5-methyl-cis,cis-muconic semialdehyde in the cytosol. 4-Methylcatechol:oxygen 2,3-oxidoreductase(decyclizing) (EC 1.13.11.2), no gene assigned.
- O2 + 3-Vinylcatechol => H+ + 2-Hydroxy-6-oxoocta-2,4,7-trienoate in the cytosol. rxn03704 (EC 1.13.11.2), no gene assigned.
- O2 + 4-Chlorocatechol => H+ + 5-Chloro-2-hydroxymuconic semialdehyde in the cytosol. rxn03706 (EC 1.13.11.2), no gene assigned.
- H2O + O2 + 3-Sulfocatechol => 2 H+ + Sulfite + 2-Hydroxymuconate in the cytosol. 2,3-dihydroxybenzenesulfonate 2,3-dioxygenase (EC 1.13.11.2), no gene assigned.